203275.8 (emmamglass/ProbioticsAndWomensHealth): Ascorbate and aldarate metabolism
Organism: Tannerella forsythia 92A2
3 reactions and 3 genes.
The model file names no subsystems; reactions are grouped by the subsystem or pathway that their identifiers have in BiGG, VMH, KEGG or MetaCyc, so a group may be only a fragment of its pathway.
Identifiers like prg:RB151_028340 are KEGG genes, often of other species, which seem to stand in for this genome's matching genes.

reaction | equation | compartment | EC | gene rule | PMID
L-ascorbate 6-phosphate lactonase | L-Ascorbate 6-phosphate + H2O ⇌ 3-keto-L-gulonate-6-phosphate | cytosol | 3.1.1.- | prg:RB151_028340 | -
L-Gulono-1,4-lactone lactonohydrolase | L-Gulonolactone + H2O ⇌ Gulonate + H+ | cytosol | 3.1.1.17, 3.1.1.25 | add:HUW48_06260 | -
L-Galactose:Nad+ 1-Oxidoreductase | L-Galactose + NAD ⇌ L-Galactono-1,4-lactone + NADH + H+ | cytosol | 1.1.1.122, 1.1.1.316 | ccz:CCALI_02601 | -